Cardiolipin Biosynthesis CL(14:0/i-14:0/16:0/16:0) (SMP0202975, PW204668)

Organism: Homo sapiens
Category: Metabolite Pathway / Metabolic

Summary:
Cardiolipin (CL) is an important component of the inner mitochondrial membrane where it constitutes about 20% of the total lipid composition. It is essential for the optimal function of numerous enzymes that are involved in mitochondrial energy metabolism (Wikipedia). Cardiolipin biosynthesis occurs mainly in the mitochondria, but there also exists an alternative synthesis route for CDP-diacylglycerol that takes place in the endoplasmic reticulum. This second route may supplement this pathway. All membrane-localized enzymes are coloured dark green in the image. First, dihydroxyacetone phosphate (or glycerone phosphate) from glycolysis is used by the cytosolic enzyme glycerol-3-phosphate dehydrogenase [NAD(+)] to synthesize sn-glycerol 3-phosphate. Second, the mitochondrial outer membrane enzyme glycerol-3-phosphate acyltransferase esterifies an acyl-group to the sn-1 position of sn-glycerol 3-phosphate to form 1-acyl-sn-glycerol 3-phosphate (lysophosphatidic acid or LPA). Third, the enzyme 1-acyl-sn-glycerol-3-phosphate acyltransferase converts LPA into phosphatidic acid (PA or 1,2-diacyl-sn-glycerol 3-phosphate) by esterifying an acyl-group to the sn-2 position of the glycerol backbone. PA is then transferred to the inner mitochondrial membrane to continue cardiolipin synthesis. Fourth, magnesium-dependent phosphatidate cytidylyltransferase catalyzes the conversion of PA into CDP-diacylglycerol. Fifth, CDP-diacylglycerol--glycerol-3-phosphate 3-phosphatidyltransferase synthesizes phosphatidylglycerophosphate (PGP). Sixth, phosphatidylglycerophosphatase and protein-tyrosine phosphatase dephosphorylates PGP to form phosphatidylglycerol (PG). Last, cardiolipin synthase catalyzes the synthesis of cardiolipin by transferring a phosphatidyl group from a second CDP-diacylglycerol to PG. It requires a divalent metal cation cofactor.

Reactions among these elements:
1. Dihydroxyacetone phosphate + NADH => Glycerol 3-phosphate + NAD; catalysed by Glycerol-3-phosphate dehydrogenase [NAD(+)], cytoplasmic (GPD1)
2. Tetradecanoyl-CoA  + Glycerol 3-phosphate => Coenzyme A + LysoPA(14:0/0:0); catalysed by Glycerol-3-phosphate acyltransferase (GPAM), glycerol-3-phosphate acyltransferase

Proteins:
Glycerol-3-phosphate dehydrogenase [NAD(+)], cytoplasmic (GPD1, P21695); 1-Acyl-sn-glycerol-3-phosphate acyltransferase epsilon (AGPAT5, Q9NUQ2); Phosphatidate cytidylyltransferase 2 (CDS2, O95674); CDP-diacylglycerol--glycerol-3-phosphate 3-phosphatidyltransferase, mitochondrial (PGS1, Q32NB8); Phosphatidylglycerophosphatase and protein-tyrosine phosphatase 1 (PTPMT1, Q8WUK0); Cardiolipin synthase (CRLS1, Q9UJA2); Glycerol-3-phosphate acyltransferase

Genes in the diagram:
GPAM

Metabolites:
CDP-DG(16:0/16:0); Coenzyme A; Cytidine monophosphate; Cytidine triphosphate; Dihydroxyacetone phosphate; Glycerol 3-phosphate; Hydrogen Ion; Isotetradecanoyl-CoA; LysoPA(14:0/0:0); NAD; NADH; PG(16:0/16:0); Phosphate; Pyrophosphate; Tetradecanoyl-CoA ; Water

References:
PMID 16678169, PMID 21173190, PMID 22409430, PMID 18238778, PMID 16460752, PMID 24549054, PMID 7772607, PMID 14702039, PMID 17974005